One subsystem of lane122s000533_bin.10.p (franciscozorrilla/soil_auxo), a genome-scale metabolic model of an organism or community that the file does not name: 7 reactions and 1 gene.
The model file names no subsystems; reactions are grouped by the subsystem or pathway that their identifiers have in BiGG, VMH, KEGG or MetaCyc, so a group may be only a fragment of its pathway.

1. FMN dependent monooxygenase  ethanesulfonate
   Ethanesulfonate + Flavin mononucleotide reduced C17H21N4O9P + O2 => Acetaldehyde + FMN C17H19N4O9P + H2O + H+ + Sulfite  (cytosol)
   Genes: NODE_3_length_481257_cov_229_487344_118

2. FMN dependent monooxygenase  butanesulfonate
   Butanesulfonate + Flavin mononucleotide reduced C17H21N4O9P + O2 => Butanal + FMN C17H19N4O9P + H2O + H+ + Sulfite  (cytosol)
   Genes: NODE_3_length_481257_cov_229_487344_118

3. FMN dependent monooxygenase  hexanesulfonate
   Flavin mononucleotide reduced C17H21N4O9P + Hexanesulfonate + O2 => FMN C17H19N4O9P + H2O + H+ + Hexanal + Sulfite  (cytosol)
   Genes: NODE_3_length_481257_cov_229_487344_118

4. FMN dependent monooxygenase  taurine
   Flavin mononucleotide reduced C17H21N4O9P + O2 + Taurine => Aminoacetaldehyde C2H5NO + FMN C17H19N4O9P + H2O + H+ + Sulfite  (cytosol)
   Genes: NODE_3_length_481257_cov_229_487344_118

5. FMN dependent monooxygenase  sulfoacetate
   Flavin mononucleotide reduced C17H21N4O9P + O2 + Sulfoacetate => FMN C17H19N4O9P + Glyoxylate + H2O + H+ + Sulfite  (cytosol)
   Genes: NODE_3_length_481257_cov_229_487344_118

6. FMN dependent monooxygenase  isethionate
   Flavin mononucleotide reduced C17H21N4O9P + Isethionate + O2 => FMN C17H19N4O9P + Glycolaldehyde + H2O + H+ + Sulfite  (cytosol)
   Genes: NODE_3_length_481257_cov_229_487344_118

7. FmnRD dependent monooxygenase  methanesulfonate
   Flavin mononucleotide reduced C17H21N4O9P + Methanesulfonate + O2 => Formaldehyde + FMN C17H19N4O9P + H2O + H+ + Sulfite  (cytosol)
   Genes: NODE_3_length_481257_cov_229_487344_118

Subsystem: Phosphate and sulfur